Cardiolipin Biosynthesis CL(12:0/14:1(9Z)/16:0/26:1(9Z)) (SMP0005855, PW006653)

Organism: Saccharomyces cerevisiae
Category: Metabolite Pathway / Metabolic

Description
The biosynthesis of cardiolipin (CL) begins in the endoplasmic reticulum. Glycerone phosphate interacts with an NADPH resulting in the release of NADP and glycerol 3-phosphate. Glycerol 3-phosphate reacts with glycerol-3-phosphate O-acyltransferase resulting in the release of 1-acyl-sn-glycerol 3-phosphate (lysophosphatidic acid or LysoPA). The resulting compound reacts with an acyl-CoA via lysophosphatidate acyltransferase, resulting in the release of a phosphatidic acid (PA or 1,2-diacyl-sn-glycerol 3-phosphate). Phosphatidic acid is transported to the mitochondrial outer membrane. Once in, it gets transported into the mitochondrial inner membrane. The phosphatidic acid reacts with cytidine triphosphate through a phosphatidate cytidyltransferase resulting in the release of a CDP-diacylglycerol (CDP-DG). The resulting compound reacts with a glycerol 3-phosphate through a CDP-diacylglycerol-glycerol-3-phosphate 3-phosphatidyltransferase resulting in the release of cytidine monophosphate and phosphatidylglycerophosphate (PGP). PGP reacts with phosphatidylglycerophosphatase GEP4 resulting in the release of phosphatidylglycerol (PG). PG reacts with a CDP-DG through a cardiolipin synthase resulting in the release of CL and cytidine monophosphate. Cardiolipin remodelling begins with the removal of an acyl chain to form 1-monolysocardiolipin (1-MLCL) via the lipase Cld1p. This is followed by the enzyme Taz1p transferring an acyl chain from a phospholipid (e.g. phosphatidylcholine) to reform cardiolipin.

Proteins
Glycerol-3-phosphate O-acyltransferase 2 (GPT2, P36148); Glycerol-3-phosphate O-acyltransferase 1 (SCT1, P32784); acyl-CoA:lyso-phospholipid acyltransferase (ALE1, Q08548); Probable 1-acyl-sn-glycerol-3-phosphate acyltransferase (SLC1, P33333); Lipase 4 (TGL4, P36165); Lysophosphatidic acid:oleoyl-CoA acyltransferase 1 (LOA1, Q06508); Lipase 5 (TGL5, Q12043); CDP-diacylglycerol--glycerol-3-phosphate 3-phosphatidyltransferase (PGS1, P25578); Phosphatidate cytidylyltransferase, mitochondrial (TAM41, P53230); Phosphatidylglycerophosphatase GEP4, mitochondrial (GEP4, P38812); Protein UPS1, mitochondrial (UPS1, Q05776); Mitochondrial distribution and morphology protein 34 (MDM34, P53083); Phosphatidate cytidylyltransferase (CDS1, P38221); Mitochondrial distribution and morphology protein 35 (MDM35, O60200); Maintenance of mitochondrial morphology protein 1 (MMM1, P41800); Mitochondrial distribution and morphology protein 10 (MDM10, P18409); Mitochondrial distribution and morphology protein 12 (MDM12, Q92328); Cardiolipin synthase (CMP-forming) (CRD1, Q07560); lipase Cldp1 (CENPK1137D_3078, N1P9W4); transacylase Taz1p (CENPK1137D_1833, N1NWI7)

Metabolites
(2E)-Hexadecenoyl-CoA; 1-MLCL(0:0/12:0/14:1(9Z)/16:0); 1-palmitoylglycerol 3-phosphate; 2-MLCL(12:0/14:1(9Z)/16:0/0:0); CDP-DG(12:0/14:1(9Z)); CDP-DG(16:0/26:1(9Z)); CL(12:0/14:1(9Z)/16:0/26:1(9Z)); Coenzyme A; Cytidine monophosphate; Cytidine triphosphate; Glycerol 3-phosphate; Glycerone phosphate; Hydrogen Ion; NADP; NADPH; PA(12:0/14:1(9Z)); PG(16:0/16:0); PGP(16:0/16:0); Palmityl-CoA; Phosphate; Pyrophosphate; Water

Reactions
1. Hydrogen Ion + Glycerone phosphate + NADPH => NADP + Glycerol 3-phosphate
2. (2E)-Hexadecenoyl-CoA + Glycerol 3-phosphate => Coenzyme A + 1-palmitoylglycerol 3-phosphate; catalyst: Glycerol-3-phosphate O-acyltransferase (GPT2, SCT1)
3. Palmityl-CoA + 1-palmitoylglycerol 3-phosphate => Coenzyme A + PA(12:0/14:1(9Z)); catalyst: oleoyl-CoA: lysophosphatidate acyltransferase (LOA1, ALE1, TGL4, SLC1, TGL5)
4. Transport: PA(12:0/14:1(9Z)) [Mitochondrial Outer Membrane] => PA(12:0/14:1(9Z)) [Inner Membrane]; transporter: Ups1/Mdm35p heterodimer (UPS1, MDM35)
5. Transport: PA(12:0/14:1(9Z)) [Endoplasmic Reticulum] => PA(12:0/14:1(9Z)) [Mitochondrial Outer Membrane]; transporter: ERMES COMPLEX (MMM1, MDM12, MDM10, MDM34)
6. PA(12:0/14:1(9Z)) + Cytidine triphosphate + Hydrogen Ion => CDP-DG(12:0/14:1(9Z)) + Pyrophosphate; catalyst: Phosphatidate cytidylyltransferase (CDS1, TAM41); EC 2.7.7.41
7. CDP-DG(12:0/14:1(9Z)) + Glycerol 3-phosphate => Cytidine monophosphate + PGP(16:0/16:0) + Hydrogen Ion; catalyst: CDP-diacylglycerol--glycerol-3-phosphate 3-phosphatidyltransferase (PGS1); EC 2.7.8.5
8. Water + PGP(16:0/16:0) => PG(16:0/16:0) + Phosphate; catalyst: Phosphatidylglycerophosphatase GEP4, mitochondrial (GEP4); EC 3.1.3.27
9. CDP-DG(16:0/26:1(9Z)) + PG(16:0/16:0) => Cytidine monophosphate + CL(12:0/14:1(9Z)/16:0/26:1(9Z)) + Hydrogen Ion; catalyst: Cardiolipin synthase (CMP-forming) (CRD1); EC 2.7.8.41
10. CL(12:0/14:1(9Z)/16:0/26:1(9Z)) => CL(12:0/14:1(9Z)/16:0/26:1(9Z)) (the change is not specified)
11. CL(12:0/14:1(9Z)/16:0/26:1(9Z)) => 1-MLCL(0:0/12:0/14:1(9Z)/16:0); catalyst: lipase Cldp1 (CENPK1137D_3078)
12. 1-MLCL(0:0/12:0/14:1(9Z)/16:0) => 2-MLCL(12:0/14:1(9Z)/16:0/0:0)
13. 2-MLCL(12:0/14:1(9Z)/16:0/0:0) => 2-MLCL(12:0/14:1(9Z)/16:0/0:0) (the change is not specified)
14. 2-MLCL(12:0/14:1(9Z)/16:0/0:0) => CL(12:0/14:1(9Z)/16:0/26:1(9Z)); catalyst: transacylase Taz1p (CENPK1137D_1833)

References
PMID 8196651, PMID 7961476, PMID 15210723, PMID 7476212, PMID 8789261, PMID 9169874, PMID 11544256, PMID 8196765, PMID 24374639, PMID 7608137, PMID 1332308, PMID 8972579, PMID 8203164